Terpenoid backbone biosynthesis in Mycobacterium tuberculosis RGTB423
Subsystem of Path2Models BMID000000142622, a genome-scale metabolic model of Mycobacterium tuberculosis RGTB423. It holds 16 reactions and 22 genes.
The model assigns no subsystems; reactions are grouped by the KEGG pathway of their KEGG reaction, so a group may be only a fragment of its pathway. Arrows are two-way because the pipeline did not curate directions.

- CoA + acetoacetyl-CoA(4-) <-> 2 acetyl-CoA(4-) in the intracellular. Acetyl-CoA:acetyl-CoA C-acetyltransferase (EC 2.3.1.16, 2.3.1.9), encoded by MRGA423_01565 or MRGA423_05385 or MRGA423_06710 or MRGA423_07095 or MRGA423_08290 or MRGA423_22235 or MRGA423_22415 or MRGA423_22475.
- H(+) + pyruvate + D-glyceraldehyde 3-phosphate <-> CO(2) + 1-deoxy-D-xylulose 5-phosphate(2-) in the intracellular. 1-Deoxy-D-xylulose-5-phosphate pyruvate-lyase (carboxylating) (EC 2.2.1.7), encoded by MRGA423_16680 or MRGA423_21285.
- H(+) + NADPH + 1-deoxy-D-xylulose 5-phosphate(2-) <-> 2-C-methyl-D-erythritol 4-phosphate(2-) + NADP(+) in the intracellular. 1-Deoxy-D-xylulose-5-phosphate isomeroreductase (EC 1.1.1.267), encoded by MRGA423_17800.
- H(+) + diphosphate(3-) + 4-CDP-2-C-methyl-D-erythritol(2-) <-> H(+) + 2-C-methyl-D-erythritol 4-phosphate(2-) + CTP(3-) in the intracellular. CTP: 2-C-Methyl-D-erythritol 4-phosphate cytidylyltransferase (EC 2.7.7.60), encoded by MRGA423_22630.
- Dimethylallyl diphosphate + H2O + NADP(+) <-> H(+) + NADPH + 1-hydroxy-2-methyl-2-(E)-butenyl 4-diphosphate in the intracellular. dimethyallyl diphosphate:NADP+ oxidoreductase (EC 1.17.1.2), encoded by MRGA423_21305.
- Dimethylallyl diphosphate + H2O + NAD(+) <-> H(+) + NADH(2-) + 1-hydroxy-2-methyl-2-(E)-butenyl 4-diphosphate in the intracellular. R08210 (EC 1.17.1.2), encoded by MRGA423_21305.
- H2O + NADP(+) + Isopentenyl diphosphate <-> H(+) + NADPH + 1-hydroxy-2-methyl-2-(E)-butenyl 4-diphosphate in the intracellular. isopentenyl-diphosphate:NAD(P)+ oxidoreductase (EC 1.17.1.2), encoded by MRGA423_21305.
- H2O + NAD(+) + Isopentenyl diphosphate <-> H(+) + NADH(2-) + 1-hydroxy-2-methyl-2-(E)-butenyl 4-diphosphate in the intracellular. isopentenyl-diphosphate:NAD+ oxidoreductase (EC 1.17.1.2), encoded by MRGA423_21305.
- H(+) + 4-CDP-2-C-methyl-D-erythritol 2-phosphate + ADP <-> 4-CDP-2-C-methyl-D-erythritol(2-) + ATP in the intracellular. ATP:4-(Cytidine 5'-diphospho)-2-C-methyl-D-erythritol 2-phosphotransferase (EC 2.7.1.148), encoded by MRGA423_06300.
- 4-CDP-2-C-methyl-D-erythritol 2-phosphate <-> 2-C-methyl-D-erythritol 2,4-cyclic diphosphate(2-) + CMP in the intracellular. 2-Phospho-4-(cytidine 5'-diphospho)-2-C-methyl-D-erythritol CMP-lyase (cyclizing) (EC 4.6.1.12), encoded by MRGA423_22625.
- Dimethylallyl diphosphate <-> Isopentenyl diphosphate in the intracellular. Isopentenyl-diphosphate delta3-delta2-isomerase (EC 5.3.3.2), encoded by MRGA423_10930.
- Dimethylallyl diphosphate + Isopentenyl diphosphate <-> Geranyl diphosphate + diphosphate(3-) in the intracellular. GPPSYN-RXN (EC 2.5.1.1, 2.5.1.10, 2.5.1.29), encoded by MRGA423_13520 or MRGA423_21310 or MRGA423_21415.
- 3 H(+) + Geranyl diphosphate + Isopentenyl diphosphate <-> diphosphate(3-) + (2Z,6E)-Farnesyl diphosphate in the intracellular. Z-farnesyl diphosphate synthase (EC 2.5.1.68), encoded by MRGA423_06785.
- Geranyl diphosphate + Isopentenyl diphosphate <-> diphosphate(3-) + Farnesyl diphosphate in the intracellular. Geranyl-diphosphate:isopentenyl-diphosphate geranyltrans-transferase (EC 2.5.1.1, 2.5.1.10, 2.5.1.29), encoded by MRGA423_13520 or MRGA423_21310 or MRGA423_21415.
- Farnesyl diphosphate + Isopentenyl diphosphate <-> diphosphate(3-) + Geranylgeranyl diphosphate in the intracellular. trans,trans-Farnesyl-diphosphate:isopentenyl-diphosphate farnesyltranstransferase (EC 2.5.1.29), encoded by MRGA423_13520 or MRGA423_21310 or MRGA423_21415.
- Farnesyl diphosphate + 4 Isopentenyl diphosphate <-> 4 diphosphate(3-) + all-trans-Heptaprenyl diphosphate in the intracellular. (2E,6E)-farnesyl-diphosphate:isopentenyl-diphosphate farnesyltranstransferase (adding 4 isopentenyl units) (EC 2.5.1.30), encoded by MRGA423_03520 or MRGA423_06175.